Flavonoid, isoflavonoid, and polyphenol metabolism in Bacillus cereus BAG1X2 2
Subsystem of AGORA2 Bacillus cereus BAG1X2 2, a genome-scale metabolic model of Bacillus cereus BAG1X2 2, version 2.01. It holds 41 reactions and 28 genes.

reaction | equation | compartment | EC | gene rule | PMID
S-Adenosyl-L-methionine:Anhalonidine O-methyltransferase | Anhalonidine + S-Adenosyl-L-methionine <-> S-Adenosyl-L-homocysteine + Anhalonine + H+ | cytosol | - | WP_016082457.1 or ICK_RS21375 | -
S-adenosyl-L-methionine:aklanonate O-methyltransferase | Aklanonic acid + S-Adenosyl-L-methionine <-> S-Adenosyl-L-homocysteine + Aklanonic acid methyl ester | cytosol | - | WP_016082457.1 or ICK_RS21375 | -
S-Adenosyl-L-methionine:zymosterol C-methyltransferase | S-Adenosyl-L-methionine + zymosterol <-> S-Adenosyl-L-homocysteine + Fecosterol + H+ | cytosol | - | WP_016081788.1 or ICK_RS16475 | -
S-Adenosyl-L-methionine: Cycloartenol Methyltransferase | S-Adenosyl-L-methionine + Cycloartenol <-> 24-Methylenecycloartanol + S-Adenosyl-L-homocysteine + H+ | cytosol | - | ICK_RS16475 or WP_016081788.1 | -
S-Adenosyl-L-methionine:D-cathine N-methyltransferase | S-Adenosyl-L-methionine + Cathine <-> S-Adenosyl-L-homocysteine + H+ + (+)-Pseudoephedrine | cytosol | - | ICK_RS21375 or WP_016082457.1 | -
S-adenosyl-L-methionine:4-demethylpremithramycinone O-methyltransferase | 4-Demethylpremithramycinone + S-Adenosyl-L-methionine <-> S-Adenosyl-L-homocysteine + H+ + Premithramycinone | cytosol | - | ICK_RS21375 or WP_016082457.1 | -
S-adenosyl-L-methionine:demethylspheroidene O-methyltransferase | S-Adenosyl-L-methionine + Hydroxyspirilloxanthin <-> S-Adenosyl-L-homocysteine + H+ + Spirilloxanthin | cytosol | - | ICK_RS21375 or WP_016082457.1 | -
S-adenosyl-L-methionine:demethylspheroidene O-methyltransferase | 3,4-Dehydrorhodopin + S-Adenosyl-L-methionine <-> S-Adenosyl-L-homocysteine + Anhydrorhodovibrin + H+ | cytosol | - | WP_016082457.1 or ICK_RS21375 | -
S-adenosyl-L-methionine:demethylspheroidene O-methyltransferase | S-Adenosyl-L-methionine + Demethylspheroidene <-> S-Adenosyl-L-homocysteine + H+ + Spheroidene | cytosol | - | WP_016082457.1 or ICK_RS21375 | -
S-adenosyl-L-methionine:demethylspheroidene O-methyltransferase | 3,4-Dihydrorhodovibrin + S-Adenosyl-L-methionine <-> S-Adenosyl-L-homocysteine + H+ + 3,4,3,4-Tetrahydrospirilloxanthin | cytosol | - | ICK_RS21375 or WP_016082457.1 | -
S-adenosyl-L-methionine:demethylspheroidene O-methyltransferase | S-Adenosyl-L-methionine + Rhodopin <-> 3,4-Dihydroanhydrorhodovibrin + S-Adenosyl-L-homocysteine + H+ | cytosol | - | WP_016082457.1 or ICK_RS21375 | -
S-Adenosyl-L-methionine: Floramultine O-methyltransferase | S-Adenosyl-L-methionine + Floramultine <-> S-Adenosyl-L-homocysteine + H+ + Kreysigine | cytosol | - | ICK_RS21375 or WP_016082457.1 | -
S-Adenosyl-L-methionine: 2-Hexaprenyl-6-methoxy-1,4-benzoquinone methyltransferase | 2-Hexaprenyl-6-methoxy-1,4-benzoquinone + S-Adenosyl-L-methionine <-> 2-Hexaprenyl-3-methyl-6-methoxy-1,4-benzoquinone + S-Adenosyl-L-homocysteine + H+ | cytosol | - | ICK_RS21375 or WP_016082457.1 | -
S-Adenosyl-L-methionine: 2-Hexaprenyl-6-hydroxyphenol methyltransferase | 2-Hexaprenyl-6-hydroxyphenol + S-Adenosyl-L-methionine <-> 2-Hexaprenyl-6-methoxyphenol + S-Adenosyl-L-homocysteine + H+ | cytosol | - | ICK_RS21375 or WP_016082457.1 | -
S-Adenosyl-L-methionine:Isoandrocymbine O-methyltransferase | S-Adenosyl-L-methionine + Isoandrocymbine <-> S-Adenosyl-L-homocysteine + H+ + O-Methylandrocymbine | cytosol | - | WP_016082457.1 or ICK_RS21375 | -
S-adenosyl-L-methionine:juvenile hormone III acid O-methyltransferase | S-Adenosyl-L-methionine + Juvenile hormone III acid <-> S-Adenosyl-L-homocysteine + Juvenile hormone III | cytosol | - | WP_016082457.1 or ICK_RS21375 | -
S-adenosyl-L-methionine:2-methyl-6-phytyl-1,4-benzoquinol C3-methyltransferase | 2-Methyl-6-phytylquinol + S-Adenosyl-L-methionine <-> 2,3-Dimethyl-5-phytylquinol + S-Adenosyl-L-homocysteine + H+ | cytosol | - | WP_016082457.1 or ICK_RS21375 | -
S-adenosyl-L-methionine:16-methoxy-2,3-dihydro-3-hydroxytabersonine N-methyltransferase | 16-Methoxy-2,3-dihydro-3-hydroxytabersonine + S-Adenosyl-L-methionine <-> S-Adenosyl-L-homocysteine + Deacetoxyvindoline + H+ | cytosol | - | ICK_RS19765 or WP_000851108.1 | -
S-Adenosyl-L-methionine:norephedrine N-methyltransferase | S-Adenosyl-L-methionine + Norephedrine <-> S-Adenosyl-L-homocysteine + Ephedrine + H+ | cytosol | - | WP_016082457.1 or ICK_RS21375 | -
S-adenosyl-L-methionine:nogalonic-acid O-methyltransferase | S-Adenosyl-L-methionine + Nogalonic acid <-> S-Adenosyl-L-homocysteine + Nogalonic acid methyl ester | cytosol | - | WP_016082457.1 or ICK_RS21375 | -
S-Adenosyl-L-methionine:5,7,4-trihydroxyflavone 4-O-methyltransferase | S-Adenosyl-L-methionine + Apigenin <-> Acacetin + S-Adenosyl-L-homocysteine + H+ | cytosol | - | ICK_RS10855 or WP_016080847.1 | -
2,7-dihydroxy-4-methoxyisoflavanone hydro-lyase | 2,7-Dihydroxy-4-methoxyisoflavanone <-> Formononetin + H2O | cytosol | - | WP_000811341.1 | -
Deoxylimonate A-ring-lactonohydrolase | Deoxylimonate + H2O <-> Deoxylimononic acid D-ring-lactone + H+ | cytosol | - | ICK_RS18485 or ICK_RS03695 | -
Gamma-Coniceine reductase | gamma-Coniceine + NADPH <-> Coniine + NADP+ | cytosol | - | WP_000259556.1 | -
hydroxycinnamoyl-CoA:anthocyanidin 3,5-diglucoside 5-O-glucoside-6-O-hydroxycinnamoyltransferase | Caffeoyl-CoA + Pelargonidin 3,5-di-beta-D-glucoside <-> CoA + H+ + Pelargonidin 3-glucoside 5-caffeoylglucoside | cytosol | - | ICK_RS33920 | -
hydroxycinnamoyl-CoA:anthocyanidin 3,5-diglucoside 5-O-glucoside-6-O-hydroxycinnamoyltransferase | Caffeoyl-CoA + Delphinidin 3,5-diglucoside <-> CoA + Delphinidin 3-glucoside 5-caffoyl-glucoside + H+ | cytosol | - | ICK_RS33920 | -
hydroxycinnamoyl-CoA:anthocyanidin 3,5-diglucoside 5-O-glucoside-6-O-hydroxycinnamoyltransferase | 4-coumaroyl-CoA(4-) + Pelargonidin 3,5-di-beta-D-glucoside <-> Pelargonidin 3-O-beta-D-glucoside 5-O-(6-coumaroyl-beta-D-glucoside) + CoA | cytosol | - | ICK_RS33920 | -
hydroxycinnamoyl-CoA:anthocyanidin 3,5-diglucoside 5-O-glucoside-6-O-hydroxycinnamoyltransferase | 4-coumaroyl-CoA(4-) + Delphinidin 3,5-diglucoside <-> Delphinidin 3-O-beta-D-glucoside 5-O-(6-coumaroyl-beta-D-glucoside) + CoA | cytosol | - | ICK_RS33920 | -
hydroxycinnamoyl-CoA:anthocyanidin 3,5-diglucoside 5-O-glucoside-6-O-hydroxycinnamoyltransferase | Caffeoyl-CoA + Cyanin <-> Cyanidin 3-glucoside 5-caffeoylglucoside + CoA + H+ | cytosol | - | ICK_RS33920 | -
hydroxycinnamoyl-CoA:anthocyanidin 3,5-diglucoside 5-O-glucoside-6-O-hydroxycinnamoyltransferase | 4-coumaroyl-CoA(4-) + Cyanin <-> Cyanidin 3-O-beta-D-glucoside 5-O-(6-coumaroyl-beta-D-glucoside) + CoA | cytosol | - | ICK_RS33920 | -
2-hydroxy-2,3-dihydrogenistein hydro-lyase (genistein-forming) | 2-Hydroxy-2,3-dihydrogenistein <-> Genistein + H2O | cytosol | - | WP_000811341.1 | -
Kievitone-hydrate hydro-lyase | Kievitone hydrate <-> H2O + Kievitone | cytosol | - | ICK_RS09695 | -
liquiritigenin,NADPH:oxygen oxidoreductase (licodione-forming) | 7,4-Dihydroxyflavanone + H+ + NADPH + O2 -> H2O + Licodione + NADP+ | cytosol | - | ICK_RS13885 | -
4-Methylumbelliferyl-acetate acylhydrolase | 4-Methylumbelliferyl acetate + H2O <-> Acetate + H+ + Hymecromone | cytosol | - | WP_016082442.1 | -
(R)-mandelate:NAD+ 2-oxidoreductase | NAD+ + (R)-Mandelate <-> Benzoylformate + H+ + NADH | cytosol | - | ICK_RS15655 or WP_016081670.1 or WP_016080543.1 or ICK_RS08750 | -
(R)-(+)-Citronellal:NAD+ Oxidoreductase | H2O + NAD+ + (R)-(+)-Citronellal <-> Citronellate + 2 H+ + NADH | cytosol | - | ICK_RS08750 or WP_016080543.1 or WP_016081670.1 or ICK_RS15655 | -
(S)-(-)-Citronellal:NAD+ Oxidoreductase | H2O + NAD+ + (S)-3,7-Dimethyloct-6-enal <-> Citronellate + 2 H+ + NADH | cytosol | - | ICK_RS08750 or WP_016080543.1 or WP_016081670.1 or ICK_RS15655 | -
2,7,4-trihydroxyisoflavanone hydro-lyase (daidzein-forming) | 2,7,4-Trihydroxyisoflavanone <-> Daidzein + H2O | cytosol | - | WP_000811341.1 | -
UDPglucose:gibberellin 2-O-beta-D-glucosyltransferase | Gibberellin 3 + UDPglucose <-> Gibberellin 2-O-beta-D-glucoside + H+ + UDP | cytosol | - | WP_016079898.1 | -
violaxanthin-neoxanthin isomerase (epoxide-opening) | Violaxanthin <-> Neoxanthin | cytosol | - | WP_016080784.1 or WP_000703093.1 or WP_016079838.1 or ICK_RS15395 or WP_016082151.1 or WP_016080575.1 or WP_016081933.1 | -
violaxanthin-neoxanthin isomerase (epoxide-opening) | 9-cis-Neoxanthin <-> 9-cis-Violaxanthin | cytosol | - | WP_016081933.1 or WP_016080575.1 or WP_016082151.1 or WP_016079838.1 or ICK_RS15395 or WP_000703093.1 or WP_016080784.1 | -

Genes: WP_016082457.1, ICK_RS21375, WP_016081788.1, ICK_RS16475, WP_000811341.1, ICK_RS18485, ICK_RS03695, WP_000259556.1, ICK_RS33920, ICK_RS09695, ICK_RS13885, WP_016082442.1, ICK_RS19765, WP_000851108.1, ICK_RS15655, WP_016081670.1, WP_016080543.1, ICK_RS08750, ICK_RS10855, WP_016080847.1, WP_016079898.1, WP_016080784.1, WP_000703093.1, WP_016079838.1, ICK_RS15395, WP_016082151.1, WP_016080575.1, WP_016081933.1